Nucleotide metabolism in Homo sapiens (part 1 of 2)
Subsystem of ecModel_batch (SysBioChalmers/EnzymeConstrained_humanModels), a genome-scale metabolic model of Homo sapiens. It holds 421 reactions and 130 genes.

- ATP [mitochondria] + H2O [mitochondria] + 6.6934e-07 prot_Q9BY32 [extracellular] → AMP [mitochondria] + H+ [mitochondria] + PPi [mitochondria]. (No1), encoded by ITPA.
- ADP + H2O + 3.5935e-06 prot_P49961 → AMP + H+ + Pi in the extracellular. (No1), encoded by ENTPD1.
- ATP [cytosol] + thymidine [cytosol] + 9.8503e-07 prot_P04183 [extracellular] → ADP [cytosol] + dTMP [cytosol] + H+ [cytosol]. (No1), encoded by TK1.
- H2O + UTP + 2.6864e-06 prot_P49961 → H+ + Pi + UDP in the extracellular. (No1), encoded by ENTPD1.
- adenosine + ATP → pmet_HMR_4083 in the mitochondria. (arm), encoded by ADK or DCK.
- 0.00055556 prot_P55263 [extracellular] + pmet_HMR_4083 [mitochondria] → ADP [mitochondria] + AMP [mitochondria] + H+ [mitochondria]. (No1), encoded by ADK.
- 0.00069444 prot_P27707 [extracellular] + pmet_HMR_4083 [mitochondria] → ADP [mitochondria] + AMP [mitochondria] + H+ [mitochondria]. (No2), encoded by DCK.
- GTP + H2O → pmet_HMR_4136 in the extracellular. (arm), encoded by ENTPD2 or DNM2 or DNM1L or DNM1 or ENTPD1 or EFL1 or EEF1A1 or GFM2 or EEF2 or GFM1 or CANT1 or TUFM or ENTPD5 or ENTPD4 or ENTPD6 or DNM3.
- 0.03655 prot_Q9Y5L3 + pmet_HMR_4136 → GDP + H+ + Pi in the extracellular. (No1), encoded by ENTPD2.
- pmet_HMR_4136 + 0.00015873 prot_P50570 → GDP + H+ + Pi in the extracellular. (No2), encoded by DNM2.
- pmet_HMR_4136 + 0.00015873 prot_O00429 → GDP + H+ + Pi in the extracellular. (No3), encoded by DNM1L.
- pmet_HMR_4136 + 0.00015873 prot_Q05193 → GDP + H+ + Pi in the extracellular. (No4), encoded by DNM1.
- 3.4336e-06 prot_P49961 + pmet_HMR_4136 → GDP + H+ + Pi in the extracellular. (No5), encoded by ENTPD1.
- pmet_HMR_4136 + 0.00015873 prot_Q7Z2Z2 → GDP + H+ + Pi in the extracellular. (No6), encoded by EFL1.
- pmet_HMR_4136 + 0.00015873 prot_P68104 → GDP + H+ + Pi in the extracellular. (No7), encoded by EEF1A1.
- pmet_HMR_4136 + 0.00015873 prot_Q969S9 → GDP + H+ + Pi in the extracellular. (No8), encoded by GFM2.
- pmet_HMR_4136 + 0.00015873 prot_P13639 → GDP + H+ + Pi in the extracellular. (No9), encoded by EEF2.
- pmet_HMR_4136 + 0.00015873 prot_Q96RP9 → GDP + H+ + Pi in the extracellular. (No10), encoded by GFM1.
- 1.1671e-06 prot_Q8WVQ1 + pmet_HMR_4136 → GDP + H+ + Pi in the extracellular. (No11), encoded by CANT1.
- pmet_HMR_4136 + 0.00015873 prot_P49411 → GDP + H+ + Pi in the extracellular. (No12), encoded by TUFM.
- 7.2527e-08 prot_O75356 + pmet_HMR_4136 → GDP + H+ + Pi in the extracellular. (No13), encoded by ENTPD5.
- 1.1671e-06 prot_Q9Y227 + pmet_HMR_4136 → GDP + H+ + Pi in the extracellular. (No14), encoded by ENTPD4.
- 1.1671e-06 prot_O75354 + pmet_HMR_4136 → GDP + H+ + Pi in the extracellular. (No15), encoded by ENTPD6.
- pmet_HMR_4136 + 0.00015873 prot_Q9UQ16 → GDP + H+ + Pi in the extracellular. (No16), encoded by DNM3.
- ATP + cytidine → pmet_HMR_4180 in the cytosol. (arm), encoded by UCK1 or UCK2 or UCKL1.
- 8.6806e-05 prot_Q9HA47 [extracellular] + pmet_HMR_4180 [cytosol] → ADP [cytosol] + CMP [cytosol] + H+ [cytosol]. (No1), encoded by UCK1.
- 8.6806e-05 prot_Q9BZX2 [extracellular] + pmet_HMR_4180 [cytosol] → ADP [cytosol] + CMP [cytosol] + H+ [cytosol]. (No2), encoded by UCK2.
- 8.6806e-05 prot_Q9NWZ5 [extracellular] + pmet_HMR_4180 [cytosol] → ADP [cytosol] + CMP [cytosol] + H+ [cytosol]. (No3), encoded by UCKL1.
- ATP [cytosol] + H+ [cytosol] + sulfate [cytosol] + 6.3131e-05 prot_O43252 [extracellular] → adenylyl sulfate [cytosol] + PPi [cytosol]. (No1), encoded by PAPSS1.
- adenylyl sulfate [cytosol] + ATP [cytosol] + 6.3131e-05 prot_O43252 [extracellular] → ADP [cytosol] + H+ [cytosol] + PAPS [cytosol]. (No1), encoded by PAPSS1.
- H2O + IDP → pmet_HMR_4342 in the extracellular. (arm), encoded by ENTPD2 or ENTPD1 or CANT1 or ENTPD5 or ENTPD4 or ENTPD6.
- 0.017361 prot_Q9Y5L3 + pmet_HMR_4342 → H+ + IMP + Pi in the extracellular. (No1), encoded by ENTPD2.
- 3.4766e-06 prot_P49961 + pmet_HMR_4342 → H+ + IMP + Pi in the extracellular. (No2), encoded by ENTPD1.
- 1.1671e-06 prot_Q8WVQ1 + pmet_HMR_4342 → H+ + IMP + Pi in the extracellular. (No3), encoded by CANT1.
- 7.2527e-08 prot_O75356 + pmet_HMR_4342 → H+ + IMP + Pi in the extracellular. (No4), encoded by ENTPD5.
- 1.1671e-06 prot_Q9Y227 + pmet_HMR_4342 → H+ + IMP + Pi in the extracellular. (No5), encoded by ENTPD4.
- 1.1671e-06 prot_O75354 + pmet_HMR_4342 → H+ + IMP + Pi in the extracellular. (No6), encoded by ENTPD6.
- ATP [mitochondria] + thymidine [mitochondria] + 9.8503e-07 prot_O00142 [extracellular] → ADP [mitochondria] + dTMP [mitochondria] + H+ [mitochondria]. (No1), encoded by TK2.
- ATP [mitochondria] + deoxyguanosine [mitochondria] + 9.2593e-05 prot_Q16854 [extracellular] → ADP [mitochondria] + dGMP [mitochondria] + H+ [mitochondria]. (No1), encoded by DGUOK.
- 10-formyl-THF [cytosol] + GAR [cytosol] + 3.7037e-05 prot_P22102 [extracellular] → H+ [cytosol] + N-formyl-GAR [cytosol] + THF [cytosol]. (No1), encoded by GART.
- AMP + H2O → pmet_HMR_7713 in the lysosome. (arm), encoded by NT5C2 or NT5C3A or NT5C or NT5E or NT5C3B or NT5M.
- 9.6117e-07 prot_P49902 [extracellular] + pmet_HMR_7713 [lysosome] → adenosine [lysosome] + Pi [lysosome]. (No1), encoded by NT5C2.
- 9.6117e-07 prot_Q9H0P0 [extracellular] + pmet_HMR_7713 [lysosome] → adenosine [lysosome] + Pi [lysosome]. (No2), encoded by NT5C3A.
- 5.5556e-06 prot_Q8TCD5 [extracellular] + pmet_HMR_7713 [lysosome] → adenosine [lysosome] + Pi [lysosome]. (No3), encoded by NT5C.
- 9.6117e-07 prot_P21589 [extracellular] + pmet_HMR_7713 [lysosome] → adenosine [lysosome] + Pi [lysosome]. (No4), encoded by NT5E.
- 9.6117e-07 prot_Q969T7 [extracellular] + pmet_HMR_7713 [lysosome] → adenosine [lysosome] + Pi [lysosome]. (No5), encoded by NT5C3B.
- 5.5556e-06 prot_Q9NPB1 [extracellular] + pmet_HMR_7713 [lysosome] → adenosine [lysosome] + Pi [lysosome]. (No6), encoded by NT5M.
- H2O + UMP → pmet_HMR_7716 in the lysosome. (arm), encoded by NT5C2 or NT5C3A or NT5C or NT5E or NT5C3B or NT5M.
- 9.6117e-07 prot_P49902 [extracellular] + pmet_HMR_7716 [lysosome] → Pi [lysosome] + uridine [lysosome]. (No1), encoded by NT5C2.
- 9.6117e-07 prot_Q9H0P0 [extracellular] + pmet_HMR_7716 [lysosome] → Pi [lysosome] + uridine [lysosome]. (No2), encoded by NT5C3A.
- 2.8607e-07 prot_Q8TCD5 [extracellular] + pmet_HMR_7716 [lysosome] → Pi [lysosome] + uridine [lysosome]. (No3), encoded by NT5C.
- 9.6117e-07 prot_P21589 [extracellular] + pmet_HMR_7716 [lysosome] → Pi [lysosome] + uridine [lysosome]. (No4), encoded by NT5E.
- 9.6117e-07 prot_Q969T7 [extracellular] + pmet_HMR_7716 [lysosome] → Pi [lysosome] + uridine [lysosome]. (No5), encoded by NT5C3B.
- 2.8607e-07 prot_Q9NPB1 [extracellular] + pmet_HMR_7716 [lysosome] → Pi [lysosome] + uridine [lysosome]. (No6), encoded by NT5M.
- CMP + H2O → pmet_HMR_7721 in the lysosome. (arm), encoded by NT5C2 or NT5C3A or NT5C or NT5E or NT5C3B or NT5M.
- 9.6117e-07 prot_P49902 [extracellular] + pmet_HMR_7721 [lysosome] → cytidine [lysosome] + Pi [lysosome]. (No1), encoded by NT5C2.
- 9.6117e-07 prot_Q9H0P0 [extracellular] + pmet_HMR_7721 [lysosome] → cytidine [lysosome] + Pi [lysosome]. (No2), encoded by NT5C3A.
- 2.8607e-07 prot_Q8TCD5 [extracellular] + pmet_HMR_7721 [lysosome] → cytidine [lysosome] + Pi [lysosome]. (No3), encoded by NT5C.
- 9.6117e-07 prot_P21589 [extracellular] + pmet_HMR_7721 [lysosome] → cytidine [lysosome] + Pi [lysosome]. (No4), encoded by NT5E.
- 9.6117e-07 prot_Q969T7 [extracellular] + pmet_HMR_7721 [lysosome] → cytidine [lysosome] + Pi [lysosome]. (No5), encoded by NT5C3B.
- 2.8607e-07 prot_Q9NPB1 [extracellular] + pmet_HMR_7721 [lysosome] → cytidine [lysosome] + Pi [lysosome]. (No6), encoded by NT5M.
- dTMP + H2O → pmet_HMR_7725 in the lysosome. (arm), encoded by NT5C2 or NT5C3A or NT5C or NT5E or NT5C3B or NT5M.
- 9.6117e-07 prot_P49902 [extracellular] + pmet_HMR_7725 [lysosome] → Pi [lysosome] + thymidine [lysosome]. (No1), encoded by NT5C2.
- 9.6117e-07 prot_Q9H0P0 [extracellular] + pmet_HMR_7725 [lysosome] → Pi [lysosome] + thymidine [lysosome]. (No2), encoded by NT5C3A.
- 4.5687e-05 prot_Q8TCD5 [extracellular] + pmet_HMR_7725 [lysosome] → Pi [lysosome] + thymidine [lysosome]. (No3), encoded by NT5C.
- 9.6117e-07 prot_P21589 [extracellular] + pmet_HMR_7725 [lysosome] → Pi [lysosome] + thymidine [lysosome]. (No4), encoded by NT5E.
- 9.6117e-07 prot_Q969T7 [extracellular] + pmet_HMR_7725 [lysosome] → Pi [lysosome] + thymidine [lysosome]. (No5), encoded by NT5C3B.
- 4.5687e-05 prot_Q9NPB1 [extracellular] + pmet_HMR_7725 [lysosome] → Pi [lysosome] + thymidine [lysosome]. (No6), encoded by NT5M.
- GMP + H2O → pmet_HMR_7728 in the lysosome. (arm), encoded by NT5C2 or NT5C3A or NT5C or NT5E or NT5C3B or NT5M.
- 9.6117e-07 prot_P49902 [extracellular] + pmet_HMR_7728 [lysosome] → guanosine [lysosome] + Pi [lysosome]. (No1), encoded by NT5C2.
- 9.6117e-07 prot_Q9H0P0 [extracellular] + pmet_HMR_7728 [lysosome] → guanosine [lysosome] + Pi [lysosome]. (No2), encoded by NT5C3A.
- 2.8607e-07 prot_Q8TCD5 [extracellular] + pmet_HMR_7728 [lysosome] → guanosine [lysosome] + Pi [lysosome]. (No3), encoded by NT5C.
- 9.6117e-07 prot_P21589 [extracellular] + pmet_HMR_7728 [lysosome] → guanosine [lysosome] + Pi [lysosome]. (No4), encoded by NT5E.
- 9.6117e-07 prot_Q969T7 [extracellular] + pmet_HMR_7728 [lysosome] → guanosine [lysosome] + Pi [lysosome]. (No5), encoded by NT5C3B.
- 2.8607e-07 prot_Q9NPB1 [extracellular] + pmet_HMR_7728 [lysosome] → guanosine [lysosome] + Pi [lysosome]. (No6), encoded by NT5M.
- ADP [mitochondria] + GDP [mitochondria] + 2.3742e-06 prot_Q9UIJ7 [extracellular] → AMP [mitochondria] + GTP [mitochondria]. (No1), encoded by AK3.
- 2 UDP [cytosol] + 1.4775e-06 prot_P30085 [extracellular] → UMP [cytosol] + UTP [cytosol]. (No1), encoded by CMPK1.
- CTP [cytosol] + UMP [cytosol] + 1.4775e-06 prot_P30085 [extracellular] → CDP [cytosol] + UDP [cytosol]. (reversible) (No1), encoded by CMPK1.
- CDP [cytosol] + GDP [cytosol] + 7.3099e-06 prot_P30085 [extracellular] → CMP [cytosol] + GTP [cytosol]. (No1), encoded by CMPK1.
- ADP [cytosol] + CDP [cytosol] + 1.4775e-06 prot_P30085 [extracellular] → ATP [cytosol] + CMP [cytosol]. (No1), encoded by CMPK1.
- 0.18 ADP + 0.3 CDP + 0.34 GDP + 0.18 UDP → pmet_HMR_7162 in the cytosol. (arm), encoded by (POLR3G or POLR3GL) and (PAPOLA or PAPOLG or TENT2) and (TUT7 or TUT4 or TUT1) and POLR2J and POLR3B and POLR2B and POLR3E and POLR1H and POLR1A and POLR2E and POLRMT and POLR2F and POLR3H and POLR2C and POLR2I and MTPAP and POLR1B and POLR3F and POLR1E and POLR2D and POLR2K and POLR3A and POLR3K and POLR2H and POLR2G and POLR3D and POLR1C and POLR2L and ENSG00000181222 and POLR3C and ENSG00000186184.
- 0.0015432 prot_O15318 [extracellular] + pmet_HMR_7162 [cytosol] → Pi [cytosol] + RNA [cytosol]. (No1), encoded by POLR3G.
- H2O + RNA → pmet_HMR_7164 in the cytosol. (arm), encoded by (RAD1 and RAD9A) or ENSG00000164053 or TREX2 or TREX1.
- 0.0010643 prot_O60671 [extracellular] + 0.0010643 prot_Q99638 [extracellular] + pmet_HMR_7164 [cytosol] → 0.18 AMP [cytosol] + 0.3 CMP [cytosol] + 0.34 GMP [cytosol] + H+ [cytosol] + 0.18 UMP [cytosol]. (No1), encoded by RAD1 and RAD9A.
- UMP [cytosol] + UTP [cytosol] + 1.4775e-06 prot_P30085 [extracellular] → 2 UDP [cytosol]. (reversible) (No1), encoded by CMPK1.
- GTP [cytosol] + UMP [cytosol] + 1.4775e-06 prot_P30085 [extracellular] → GDP [cytosol] + UDP [cytosol]. (reversible) (No1), encoded by CMPK1.
- dATP [cytosol] + UMP [cytosol] + 1.4775e-06 prot_P30085 [extracellular] → dADP [cytosol] + UDP [cytosol]. (reversible) (No1), encoded by CMPK1.
- dADP [cytosol] + UDP [cytosol] + 1.4775e-06 prot_P30085 [extracellular] → dATP [cytosol] + UMP [cytosol]. (No1), encoded by CMPK1.
- 0.3 dATP + 0.2 dCTP + 0.2 dGTP + 0.3 dTTP → pmet_HMR_7160 in the cytosol. (arm), encoded by (POLE4 and POLE3) or (POLD1 and POLD3 and POLD2 and POLD4) or (POLA2 and POLA1) or (POLA2 and POLD1 and POLD3 and POLE2 and POLA1 and POLD2 and POLE4 and POLE3 and POLD4 and POLE) or REV3L or POLQ or POLB or POLI or RFC5 or TENT4A or POLK or POLM or MYBBP1A or POLG or POLL or POLH or POLG2.
- pmet_HMR_7160 [cytosol] + 0.0067751 prot_Q9NR33 [extracellular] + 0.0067751 prot_Q9NRF9 [extracellular] → DNA [cytosol] + PPi [cytosol]. (No1), encoded by POLE4 and POLE3.
- DNA + H2O → pmet_HMR_7163 in the cytosol. (arm), encoded by (RAD1 and RAD9A) or ENSG00000164053 or TREX2 or TREX1.
- pmet_HMR_7163 [cytosol] + 0.0010643 prot_O60671 [extracellular] + 0.0010643 prot_Q99638 [extracellular] → 0.3 dAMP [cytosol] + 0.2 dCMP [cytosol] + 0.2 dGMP [cytosol] + 0.3 dTMP [cytosol] + H+ [cytosol]. (No1), encoded by RAD1 and RAD9A.
- dCMP [cytosol] + H2O [cytosol] + 2.8935e-07 prot_P32321 [extracellular] → dUMP [cytosol] + NH3 [cytosol]. (No1), encoded by DCTD.
- ATP [cytosol] + dUMP [cytosol] + 5.787e-05 prot_P23919 [extracellular] → ADP [cytosol] + dUDP [cytosol]. (reversible) (No1), encoded by DTYMK.
- dUDP [cytosol] + H2O [cytosol] + 4.2735e-06 prot_P33316 [extracellular] → dUMP [cytosol] + H+ [cytosol] + Pi [cytosol]. (No1), encoded by DUT.
- ADP [cytosol] + dUDP [cytosol] + 5.787e-05 prot_P23919 [extracellular] → ATP [cytosol] + dUMP [cytosol]. (No1), encoded by DTYMK.
- dCMP [cytosol] + dGTP [cytosol] + 3.8052e-06 prot_P30085 [extracellular] → dCDP [cytosol] + dGDP [cytosol]. (reversible) (No1), encoded by CMPK1.
- dCDP [cytosol] + H2O [cytosol] + 2.9869e-05 prot_Q9H773 [extracellular] → dCMP [cytosol] + H+ [cytosol] + Pi [cytosol]. (No1), encoded by DCTPP1.
- dCMP [cytosol] + dCTP [cytosol] + 3.8052e-06 prot_P30085 [extracellular] → 2 dCDP [cytosol]. (reversible) (No1), encoded by CMPK1.
- dCDP [cytosol] + UDP [cytosol] + 1.4775e-06 prot_P30085 [extracellular] → dCTP [cytosol] + UMP [cytosol]. (No1), encoded by CMPK1.
- dCTP [cytosol] + UMP [cytosol] + 1.4775e-06 prot_P30085 [extracellular] → dCDP [cytosol] + UDP [cytosol]. (reversible) (No1), encoded by CMPK1.
- dCDP [cytosol] + dGDP [cytosol] + 1.4775e-06 prot_P30085 [extracellular] → dCMP [cytosol] + dGTP [cytosol]. (No1), encoded by CMPK1.
- dATP [cytosol] + dCMP [cytosol] + 3.8052e-06 prot_P30085 [extracellular] → dADP [cytosol] + dCDP [cytosol]. (reversible) (No1), encoded by CMPK1.
- dADP [cytosol] + dCDP [cytosol] + 1.4775e-06 prot_P30085 [extracellular] → dATP [cytosol] + dCMP [cytosol]. (No1), encoded by CMPK1.
- CMP [cytosol] + dATP [cytosol] + 2.1368e-06 prot_P30085 [extracellular] → CDP [cytosol] + dADP [cytosol]. (reversible) (No1), encoded by CMPK1.
- CDP [cytosol] + UDP [cytosol] + 1.4775e-06 prot_P30085 [extracellular] → CTP [cytosol] + UMP [cytosol]. (No1), encoded by CMPK1.
- 0.18 ATP + 0.3 CTP + 0.34 GTP + 0.18 UTP → pmet_HMR_7161 in the cytosol. (arm), encoded by (POLR3G or POLR3GL) and (PAPOLA or PAPOLG or TENT2) and (TUT7 or TUT4 or TUT1) and POLR2J and POLR3B and POLR2B and POLR3E and POLR1H and POLR1A and POLR2E and POLRMT and POLR2F and POLR3H and POLR2C and POLR2I and MTPAP and POLR1B and POLR3F and POLR1E and POLR2D and POLR2K and POLR3A and POLR3K and POLR2H and POLR2G and POLR3D and POLR1C and POLR2L and ENSG00000181222 and POLR3C and ENSG00000186184.
- pmet_HMR_7161 [cytosol] + 9.2764e-07 prot_O15318 [extracellular] → PPi [cytosol] + RNA [cytosol]. (No1), encoded by POLR3G.
- pmet_HMR_7161 [cytosol] + 0.00051546 prot_P51003 [extracellular] + 0.00051546 prot_Q9BT43 [extracellular] → PPi [cytosol] + RNA [cytosol]. (No2), encoded by POLR3GL and PAPOLA.
- pmet_HMR_7161 [cytosol] + 0.00051546 prot_Q9BWT3 [extracellular] → PPi [cytosol] + RNA [cytosol]. (No3), encoded by PAPOLG.
- pmet_HMR_7161 [cytosol] + 0.00051546 prot_Q5VYS8 [extracellular] + 0.00051546 prot_Q6PIY7 [extracellular] → PPi [cytosol] + RNA [cytosol]. (No4), encoded by TENT2 and TUT7.
- pmet_HMR_7161 [cytosol] + 0.091174 prot_Q5TAX3 [extracellular] → PPi [cytosol] + RNA [cytosol]. (No5), encoded by TUT4.
- 9.2764e-07 prot_Q9Y535 [extracellular] + pmet_HMR_7161 [cytosol] + 9.2764e-07 prot_O00411 [extracellular] + 9.2764e-07 prot_O14802 [extracellular] + 9.2764e-07 prot_O15160 [extracellular] + 9.2764e-07 prot_O15514 [extracellular] + 9.2764e-07 prot_O95602 [extracellular] + 9.2764e-07 prot_P05423 [extracellular] + 9.2764e-07 prot_P19387 [extracellular] + 9.2764e-07 prot_P19388 [extracellular] + 9.2764e-07 prot_P24928 [extracellular] + 9.2764e-07 prot_P30876 [extracellular] + 9.2764e-07 prot_P36954 [extracellular] + 9.2764e-07 prot_P52434 [extracellular] + 9.2764e-07 prot_P52435 [extracellular] + 9.2764e-07 prot_P53803 [extracellular] + 9.2764e-07 prot_P61218 [extracellular] + 9.2764e-07 prot_P62487 [extracellular] + 9.2764e-07 prot_P62875 [extracellular] + 9.2764e-07 prot_Q9BUI4 [extracellular] + 9.2764e-07 prot_Q9GZS1 [extracellular] + 9.2764e-07 prot_Q9H1D9 [extracellular] + 9.2764e-07 prot_Q9H6E5 [extracellular] + 9.2764e-07 prot_Q9H9Y6 [extracellular] + 9.2764e-07 prot_Q9NVU0 [extracellular] + 9.2764e-07 prot_Q9NVV4 [extracellular] + 9.2764e-07 prot_Q9NW08 [extracellular] + 9.2764e-07 prot_Q9P1U0 [extracellular] + 9.2764e-07 prot_Q9Y2Y1 [extracellular] → PPi [cytosol] + RNA [cytosol]. (No6), encoded by TUT1 and POLR2J and POLR3B and POLR2B and POLR3E and POLR1H and POLR1A and POLR2E and POLRMT and POLR2F and POLR3H and POLR2C and POLR2I and MTPAP and POLR1B and POLR3F and POLR1E and POLR2D and POLR2K and POLR3A and POLR3K and POLR2H and POLR2G and POLR3D and POLR1C and POLR2L and ENSG00000181222 and POLR3C.
- CTP [cytosol] + dCMP [cytosol] + 3.8052e-06 prot_P30085 [extracellular] → CDP [cytosol] + dCDP [cytosol]. (reversible) (No1), encoded by CMPK1.
- CDP [cytosol] + dGDP [cytosol] + 1.4775e-06 prot_P30085 [extracellular] → CMP [cytosol] + dGTP [cytosol]. (No1), encoded by CMPK1.
- dGTP [cytosol] + UMP [cytosol] + 1.4775e-06 prot_P30085 [extracellular] → dGDP [cytosol] + UDP [cytosol]. (reversible) (No1), encoded by CMPK1.
- dGDP [cytosol] + UDP [cytosol] + 1.4775e-06 prot_P30085 [extracellular] → dGTP [cytosol] + UMP [cytosol]. (No1), encoded by CMPK1.
- CMP [cytosol] + dGTP [cytosol] + 2.1368e-06 prot_P30085 [extracellular] → CDP [cytosol] + dGDP [cytosol]. (reversible) (No1), encoded by CMPK1.
- CDP [cytosol] + dCDP [cytosol] + 1.4775e-06 prot_P30085 [extracellular] → CTP [cytosol] + dCMP [cytosol]. (No1), encoded by CMPK1.
- CMP [cytosol] + CTP [cytosol] + 2.1368e-06 prot_P30085 [extracellular] → 2 CDP [cytosol]. (reversible) (No1), encoded by CMPK1.
- 2 CDP [cytosol] + 1.4775e-06 prot_P30085 [extracellular] → CMP [cytosol] + CTP [cytosol]. (No1), encoded by CMPK1.
- CDP [cytosol] + UDP [cytosol] + 1.4775e-06 prot_P30085 [extracellular] → CMP [cytosol] + UTP [cytosol]. (No1), encoded by CMPK1.
- dCMP [cytosol] + UTP [cytosol] + 3.8052e-06 prot_P30085 [extracellular] → dCDP [cytosol] + UDP [cytosol]. (reversible) (No1), encoded by CMPK1.
- 2 dCDP [cytosol] + 1.4775e-06 prot_P30085 [extracellular] → dCMP [cytosol] + dCTP [cytosol]. (No1), encoded by CMPK1.
- CMP [cytosol] + dCTP [cytosol] + 2.1368e-06 prot_P30085 [extracellular] → CDP [cytosol] + dCDP [cytosol]. (reversible) (No1), encoded by CMPK1.
- CDP [cytosol] + dADP [cytosol] + 1.4775e-06 prot_P30085 [extracellular] → CMP [cytosol] + dATP [cytosol]. (No1), encoded by CMPK1.
- CDP [cytosol] + dCDP [cytosol] + 1.4775e-06 prot_P30085 [extracellular] → CMP [cytosol] + dCTP [cytosol]. (No1), encoded by CMPK1.
- dCDP [cytosol] + UDP [cytosol] + 1.4775e-06 prot_P30085 [extracellular] → dCMP [cytosol] + UTP [cytosol]. (No1), encoded by CMPK1.
- CMP [cytosol] + UTP [cytosol] + 2.1368e-06 prot_P30085 [extracellular] → CDP [cytosol] + UDP [cytosol]. (reversible) (No1), encoded by CMPK1.
- pmet_HMR_7163 [cytosol] + 0.0010643 prot_Q8WXE1 [extracellular] → 0.3 dAMP [cytosol] + 0.2 dCMP [cytosol] + 0.2 dGMP [cytosol] + 0.3 dTMP [cytosol] + H+ [cytosol]. (No2), encoded by ENSG00000164053.
- pmet_HMR_7163 [cytosol] + 0.0010643 prot_Q9BQ50 [extracellular] → 0.3 dAMP [cytosol] + 0.2 dCMP [cytosol] + 0.2 dGMP [cytosol] + 0.3 dTMP [cytosol] + H+ [cytosol]. (No3), encoded by TREX2.
- pmet_HMR_7163 [cytosol] + 0.0010643 prot_Q9NSU2 [extracellular] → 0.3 dAMP [cytosol] + 0.2 dCMP [cytosol] + 0.2 dGMP [cytosol] + 0.3 dTMP [cytosol] + H+ [cytosol]. (No4), encoded by TREX1.
- pmet_HMR_7160 [cytosol] + 0.0067751 prot_P28340 [extracellular] + 0.0067751 prot_P49005 [extracellular] + 0.0067751 prot_Q15054 [extracellular] + 0.0067751 prot_Q9HCU8 [extracellular] → DNA [cytosol] + PPi [cytosol]. (No2), encoded by POLD1 and POLD3 and POLD2 and POLD4.
- pmet_HMR_7160 [cytosol] + 0.0067751 prot_P09884 [extracellular] + 0.0067751 prot_Q14181 [extracellular] → DNA [cytosol] + PPi [cytosol]. (No3), encoded by POLA2 and POLA1.
- pmet_HMR_7160 [cytosol] + 0.0067751 prot_Q9NR33 [extracellular] + 0.0067751 prot_Q9NRF9 [extracellular] + 0.0067751 prot_P28340 [extracellular] + 0.0067751 prot_P49005 [extracellular] + 0.0067751 prot_Q15054 [extracellular] + 0.0067751 prot_Q9HCU8 [extracellular] + 0.0067751 prot_P09884 [extracellular] + 0.0067751 prot_Q14181 [extracellular] + 0.0067751 prot_P56282 [extracellular] + 0.0067751 prot_Q07864 [extracellular] → DNA [cytosol] + PPi [cytosol]. (No4), encoded by POLA2 and POLD1 and POLD3 and POLE2 and POLA1 and POLD2 and POLE4 and POLE3 and POLD4 and POLE.
- pmet_HMR_7160 [cytosol] + 0.0067751 prot_O60673 [extracellular] → DNA [cytosol] + PPi [cytosol]. (No5), encoded by REV3L.
- pmet_HMR_7160 [cytosol] + 0.0067751 prot_O75417 [extracellular] → DNA [cytosol] + PPi [cytosol]. (No6), encoded by POLQ.
- pmet_HMR_7160 [cytosol] + 0.0067751 prot_P06746 [extracellular] → DNA [cytosol] + PPi [cytosol]. (No7), encoded by POLB.
- pmet_HMR_7160 [cytosol] + 0.0067751 prot_Q9UNA4 [extracellular] → DNA [cytosol] + PPi [cytosol]. (No8), encoded by POLI.
- pmet_HMR_7160 [cytosol] + 0.0067751 prot_P40937 [extracellular] → DNA [cytosol] + PPi [cytosol]. (No9), encoded by RFC5.
- pmet_HMR_7160 [cytosol] + 0.0015432 prot_Q5XG87 [extracellular] → DNA [cytosol] + PPi [cytosol]. (No10), encoded by TENT4A.
- pmet_HMR_7160 [cytosol] + 0.0067751 prot_Q9UBT6 [extracellular] → DNA [cytosol] + PPi [cytosol]. (No11), encoded by POLK.
- pmet_HMR_7160 [cytosol] + 0.0067751 prot_Q9NP87 [extracellular] → DNA [cytosol] + PPi [cytosol]. (No12), encoded by POLM.
- pmet_HMR_7160 [cytosol] + 0.0067751 prot_Q9BQG0 [extracellular] → DNA [cytosol] + PPi [cytosol]. (No13), encoded by MYBBP1A.
- pmet_HMR_7160 [cytosol] + 0.0067751 prot_P54098 [extracellular] → DNA [cytosol] + PPi [cytosol]. (No14), encoded by POLG.
- pmet_HMR_7160 [cytosol] + 0.0067751 prot_Q9UGP5 [extracellular] → DNA [cytosol] + PPi [cytosol]. (No15), encoded by POLL.
- pmet_HMR_7160 [cytosol] + 0.0067751 prot_Q9Y253 [extracellular] → DNA [cytosol] + PPi [cytosol]. (No16), encoded by POLH.
- pmet_HMR_7160 [cytosol] + 0.0067751 prot_Q9UHN1 [extracellular] → DNA [cytosol] + PPi [cytosol]. (No17), encoded by POLG2.
- 0.0010643 prot_Q8WXE1 [extracellular] + pmet_HMR_7164 [cytosol] → 0.18 AMP [cytosol] + 0.3 CMP [cytosol] + 0.34 GMP [cytosol] + H+ [cytosol] + 0.18 UMP [cytosol]. (No2), encoded by ENSG00000164053.
- 0.0010643 prot_Q9BQ50 [extracellular] + pmet_HMR_7164 [cytosol] → 0.18 AMP [cytosol] + 0.3 CMP [cytosol] + 0.34 GMP [cytosol] + H+ [cytosol] + 0.18 UMP [cytosol]. (No3), encoded by TREX2.
- 0.0010643 prot_Q9NSU2 [extracellular] + pmet_HMR_7164 [cytosol] → 0.18 AMP [cytosol] + 0.3 CMP [cytosol] + 0.34 GMP [cytosol] + H+ [cytosol] + 0.18 UMP [cytosol]. (No4), encoded by TREX1.
- 0.0015432 prot_P51003 [extracellular] + 0.0015432 prot_Q9BT43 [extracellular] + pmet_HMR_7162 [cytosol] → Pi [cytosol] + RNA [cytosol]. (No2), encoded by POLR3GL and PAPOLA.
- 0.0015432 prot_Q9BWT3 [extracellular] + pmet_HMR_7162 [cytosol] → Pi [cytosol] + RNA [cytosol]. (No3), encoded by PAPOLG.
- 0.0015432 prot_Q5VYS8 [extracellular] + 0.0015432 prot_Q6PIY7 [extracellular] + pmet_HMR_7162 [cytosol] → Pi [cytosol] + RNA [cytosol]. (No4), encoded by TENT2 and TUT7.
- 0.30391 prot_Q5TAX3 [extracellular] + pmet_HMR_7162 [cytosol] → Pi [cytosol] + RNA [cytosol]. (No5), encoded by TUT4.
- 0.0015432 prot_Q9Y535 [extracellular] + 0.0015432 prot_O00411 [extracellular] + 0.0015432 prot_O14802 [extracellular] + 0.0015432 prot_O15160 [extracellular] + 0.0015432 prot_O15514 [extracellular] + 0.0015432 prot_O95602 [extracellular] + 0.0015432 prot_P05423 [extracellular] + 0.0015432 prot_P19387 [extracellular] + 0.0015432 prot_P19388 [extracellular] + 0.0015432 prot_P24928 [extracellular] + 0.0015432 prot_P30876 [extracellular] + 0.0015432 prot_P36954 [extracellular] + 0.0015432 prot_P52434 [extracellular] + 0.0015432 prot_P52435 [extracellular] + 0.0015432 prot_P53803 [extracellular] + 0.0015432 prot_P61218 [extracellular] + 0.0015432 prot_P62487 [extracellular] + 0.0015432 prot_P62875 [extracellular] + 0.0015432 prot_Q9BUI4 [extracellular] + 0.0015432 prot_Q9GZS1 [extracellular] + 0.0015432 prot_Q9H1D9 [extracellular] + 0.0015432 prot_Q9H6E5 [extracellular] + 0.0015432 prot_Q9H9Y6 [extracellular] + 0.0015432 prot_Q9NVU0 [extracellular] + 0.0015432 prot_Q9NVV4 [extracellular] + 0.0015432 prot_Q9NW08 [extracellular] + 0.0015432 prot_Q9P1U0 [extracellular] + 0.0015432 prot_Q9Y2Y1 [extracellular] + pmet_HMR_7162 [cytosol] → Pi [cytosol] + RNA [cytosol]. (No6), encoded by TUT1 and POLR2J and POLR3B and POLR2B and POLR3E and POLR1H and POLR1A and POLR2E and POLRMT and POLR2F and POLR3H and POLR2C and POLR2I and MTPAP and POLR1B and POLR3F and POLR1E and POLR2D and POLR2K and POLR3A and POLR3K and POLR2H and POLR2G and POLR3D and POLR1C and POLR2L and ENSG00000181222 and POLR3C.
- 2 UDP [nucleus] + 1.4775e-06 prot_P30085 [extracellular] → UMP [nucleus] + UTP [nucleus]. (No1), encoded by CMPK1.
- CTP [nucleus] + UMP [nucleus] + 1.4775e-06 prot_P30085 [extracellular] → CDP [nucleus] + UDP [nucleus]. (reversible) (No1), encoded by CMPK1.
- CDP [nucleus] + UDP [nucleus] + 1.4775e-06 prot_P30085 [extracellular] → CTP [nucleus] + UMP [nucleus]. (No1), encoded by CMPK1.
- ADP + CTP → pmet_HMR_7885 in the nucleus. (arm), encoded by NME1-NME2 or NME1 or NME2.
- 1.213e-06 prot_P15531 [extracellular] + pmet_HMR_7885 [nucleus] → ATP [nucleus] + CDP [nucleus]. (No1), encoded by NME1.
- CDP [nucleus] + dGDP [nucleus] + 1.4775e-06 prot_P30085 [extracellular] → CMP [nucleus] + dGTP [nucleus]. (No1), encoded by CMPK1.
- ADP + dGTP → pmet_HMR_7888 in the nucleus. (arm), encoded by NME1-NME2 or NME1 or NME2.
- 1.9841e-07 prot_P15531 [extracellular] + pmet_HMR_7888 [nucleus] → ATP [nucleus] + dGDP [nucleus]. (No1), encoded by NME1.
- dGDP [nucleus] + UDP [nucleus] + 1.4775e-06 prot_P30085 [extracellular] → dGTP [nucleus] + UMP [nucleus]. (No1), encoded by CMPK1.
- dGTP [nucleus] + UMP [nucleus] + 1.4775e-06 prot_P30085 [extracellular] → dGDP [nucleus] + UDP [nucleus]. (reversible) (No1), encoded by CMPK1.
- dCDP [nucleus] + dGDP [nucleus] + 1.4775e-06 prot_P30085 [extracellular] → dCMP [nucleus] + dGTP [nucleus]. (No1), encoded by CMPK1.
- ADP [nucleus] + dCMP [nucleus] + H+ [nucleus] + 8.5208e-05 prot_P27707 [extracellular] → ATP [nucleus] + deoxycytidine [nucleus]. (No1), encoded by DCK.
- ATP [nucleus] + deoxycytidine [nucleus] + 0.00069444 prot_P27707 [extracellular] → ADP [nucleus] + dCMP [nucleus] + H+ [nucleus]. (reversible) (No1), encoded by DCK.
- dCMP [nucleus] + H+ [nucleus] + UDP [nucleus] + 8.5208e-05 prot_P27707 [extracellular] → deoxycytidine [nucleus] + UTP [nucleus]. (No1), encoded by DCK.
- deoxycytidine [nucleus] + UTP [nucleus] + 0.0015518 prot_P27707 [extracellular] → dCMP [nucleus] + H+ [nucleus] + UDP [nucleus]. (reversible) (No1), encoded by DCK.
- dCMP [nucleus] + dGTP [nucleus] + 3.8052e-06 prot_P30085 [extracellular] → dCDP [nucleus] + dGDP [nucleus]. (reversible) (No1), encoded by CMPK1.
- dCDP [nucleus] + UDP [nucleus] + 1.4775e-06 prot_P30085 [extracellular] → dCTP [nucleus] + UMP [nucleus]. (No1), encoded by CMPK1.
- ADP + dCTP → pmet_HMR_7891 in the nucleus. (arm), encoded by NME1-NME2 or NME1 or NME2.
- 1.9841e-07 prot_P15531 [extracellular] + pmet_HMR_7891 [nucleus] → ATP [nucleus] + dCDP [nucleus]. (No1), encoded by NME1.
- 2 dCDP [nucleus] + 1.4775e-06 prot_P30085 [extracellular] → dCMP [nucleus] + dCTP [nucleus]. (No1), encoded by CMPK1.
- dCMP [nucleus] + dCTP [nucleus] + 3.8052e-06 prot_P30085 [extracellular] → 2 dCDP [nucleus]. (reversible) (No1), encoded by CMPK1.
- dADP [nucleus] + dCDP [nucleus] + 1.4775e-06 prot_P30085 [extracellular] → dATP [nucleus] + dCMP [nucleus]. (No1), encoded by CMPK1.
- ADP + dATP → pmet_HMR_7892 in the nucleus. (arm), encoded by NME1-NME2 or NME1 or NME2.
- 1.9841e-07 prot_P15531 [extracellular] + pmet_HMR_7892 [nucleus] → ATP [nucleus] + dADP [nucleus]. (No1), encoded by NME1.
- dADP [nucleus] + UDP [nucleus] + 1.4775e-06 prot_P30085 [extracellular] → dATP [nucleus] + UMP [nucleus]. (No1), encoded by CMPK1.
- dATP [nucleus] + UMP [nucleus] + 1.4775e-06 prot_P30085 [extracellular] → dADP [nucleus] + UDP [nucleus]. (reversible) (No1), encoded by CMPK1.
- CDP [nucleus] + dADP [nucleus] + 1.4775e-06 prot_P30085 [extracellular] → CMP [nucleus] + dATP [nucleus]. (No1), encoded by CMPK1.
- dATP [nucleus] + dCMP [nucleus] + 3.8052e-06 prot_P30085 [extracellular] → dADP [nucleus] + dCDP [nucleus]. (reversible) (No1), encoded by CMPK1.
- ATP + dADP → pmet_HMR_7892_REV in the nucleus. (reversible) (arm), encoded by NME1-NME2 or NME1 or NME2.
- 1.0522e-06 prot_P15531 [extracellular] + pmet_HMR_7892_REV [nucleus] → ADP [nucleus] + dATP [nucleus]. (reversible) (No1), encoded by NME1.
- CMP [nucleus] + dATP [nucleus] + 2.1368e-06 prot_P30085 [extracellular] → CDP [nucleus] + dADP [nucleus]. (reversible) (No1), encoded by CMPK1.
- ADP [nucleus] + CDP [nucleus] + 1.4775e-06 prot_P30085 [extracellular] → ATP [nucleus] + CMP [nucleus]. (No1), encoded by CMPK1.
- CDP [nucleus] + dCDP [nucleus] + 1.4775e-06 prot_P30085 [extracellular] → CTP [nucleus] + dCMP [nucleus]. (No1), encoded by CMPK1.
- CTP [nucleus] + dCMP [nucleus] + 3.8052e-06 prot_P30085 [extracellular] → CDP [nucleus] + dCDP [nucleus]. (reversible) (No1), encoded by CMPK1.
- CDP [nucleus] + GDP [nucleus] + 7.3099e-06 prot_P30085 [extracellular] → CMP [nucleus] + GTP [nucleus]. (No1), encoded by CMPK1.
- 2 CDP [nucleus] + 1.4775e-06 prot_P30085 [extracellular] → CMP [nucleus] + CTP [nucleus]. (No1), encoded by CMPK1.
- CMP [nucleus] + CTP [nucleus] + 2.1368e-06 prot_P30085 [extracellular] → 2 CDP [nucleus]. (reversible) (No1), encoded by CMPK1.
- CDP [nucleus] + UDP [nucleus] + 1.4775e-06 prot_P30085 [extracellular] → CMP [nucleus] + UTP [nucleus]. (No1), encoded by CMPK1.
- ADP + UTP → pmet_HMR_7884 in the nucleus. (arm), encoded by NME1-NME2 or NME1 or NME2.
- 1.9841e-07 prot_P15531 [extracellular] + pmet_HMR_7884 [nucleus] → ATP [nucleus] + UDP [nucleus]. (No1), encoded by NME1.
- 1.9841e-07 prot_P22392 [extracellular] + pmet_HMR_7884 [nucleus] → ATP [nucleus] + UDP [nucleus]. (No2), encoded by NME2.
- UMP [nucleus] + UTP [nucleus] + 1.4775e-06 prot_P30085 [extracellular] → 2 UDP [nucleus]. (reversible) (No1), encoded by CMPK1.
- dCMP [nucleus] + UTP [nucleus] + 3.8052e-06 prot_P30085 [extracellular] → dCDP [nucleus] + UDP [nucleus]. (reversible) (No1), encoded by CMPK1.